phaeogem Phytophthora infestans: lipoate biosynthesis and incorporation (yeast)
Organism: Phytophthora infestans
4 reactions and 24 genes.

1. octanoyl:GcvH transferase (RXN-13037)
   an octanoyl-[acp] + [glycine cleavage system lipoyl-carrier protein]-L-lysine => a [glycine-cleavage complex H protein] N6-octanoyl-L-lysine + a soluble [acyl-carrier protein] + H+  (cytosol)
   Genes: (PITG_03498T0) or (PITG_17724T0) or (PITG_15077T0) or (PITG_15072T0) or (PITG_03489T0)

2. RXN-14950
   2 S-adenosyl-L-methionine + a [glycine-cleavage complex H protein] N6-octanoyl-L-lysine + 2 a sulfurated + 2 a reduced [2Fe-2S] ferredoxin => 2 an oxidized [2Fe-2S] ferredoxin + a [glycine-cleavage complex H protein] N6-[(R)-lipoyl]-L-lysine + 2 L-methionine + 2 5'-deoxyadenosine + 2 an unsulfurated  (cytosol)
   Genes: (PITG_09442T0) or (PITG_14852T0) or (PITG_01833T0) or (PITG_08471T0 and PITG_15611T0 and PITG_15616T0 and PITG_22479T0 and PITG_15774T0 and PITG_15619T0 and PITG_15776T0 and PITG_09407T0 and PITG_15777T0 and PITG_19294T0 and PITG_02080T0 and PITG_02565T0 and PITG_15301T0 and PITG_22488T0 and PITG_02082T0) or (PITG_02071T0)

3. RXN-14957
   2 S-adenosyl-L-methionine + a [pyruvate dehydrogenase E2 protein] N6-octanoyl-L-lysine + 2 a sulfurated + 2 a reduced [2Fe-2S] ferredoxin => a [pyruvate dehydrogenase E2 protein] N6-lipoyl-L-lysine + 2 L-methionine + 2 5'-deoxyadenosine + 2 an unsulfurated + 2 an oxidized [2Fe-2S] ferredoxin  (cytosol)
   Genes: (PITG_09442T0) or (PITG_14852T0) or (PITG_01833T0) or (PITG_08471T0 and PITG_15611T0 and PITG_15616T0 and PITG_22479T0 and PITG_15774T0 and PITG_15619T0 and PITG_15776T0 and PITG_09407T0 and PITG_15777T0 and PITG_19294T0 and PITG_02080T0 and PITG_02565T0 and PITG_15301T0 and PITG_22488T0 and PITG_02082T0) or (PITG_02071T0)

4. RXN-14959
   2 S-adenosyl-L-methionine + a [2-oxoglutarate-dehydrogenase E2 protein] N6-octanoyl-L-lysine + 2 a sulfurated + 2 a reduced [2Fe-2S] ferredoxin => a [2-oxoglutarate dehydrogenase E2 protein] N6-lipoyl-L-lysine + 2 L-methionine + 2 5'-deoxyadenosine + 2 an unsulfurated + 2 an oxidized [2Fe-2S] ferredoxin  (cytosol)
   Genes: (PITG_01833T0) or (PITG_09442T0) or (PITG_02071T0) or (PITG_08471T0 and PITG_15611T0 and PITG_15616T0 and PITG_22479T0 and PITG_15774T0 and PITG_15619T0 and PITG_15776T0 and PITG_09407T0 and PITG_15777T0 and PITG_19294T0 and PITG_02080T0 and PITG_02565T0 and PITG_15301T0 and PITG_22488T0 and PITG_02082T0) or (PITG_14852T0)

Genes: PITG_03498T0, PITG_17724T0, PITG_15077T0, PITG_15072T0, PITG_03489T0, PITG_09442T0, PITG_14852T0, PITG_01833T0, PITG_08471T0, PITG_15611T0, PITG_15616T0, PITG_22479T0, PITG_15774T0, PITG_15619T0, PITG_15776T0, PITG_09407T0, PITG_15777T0, PITG_19294T0, PITG_02080T0, PITG_02565T0, PITG_15301T0, PITG_22488T0, PITG_02082T0, PITG_02071T0